One subsystem of 796_or_mb1_mdr_rdr_dp_mb2_lib_bz_fix (JorgeAEP/JorgeEspejel_MasterThesis), a genome-scale metabolic model of an organism or community that the file does not name: 6 reactions and 8 genes.
The model file names no subsystems; reactions are grouped by the subsystem or pathway that their identifiers have in BiGG, VMH, KEGG or MetaCyc, so a group may be only a fragment of its pathway.

reaction | equation | compartment | EC | gene rule | PMID
4 Hydroxyphenylpyruvateoxygen oxidoreductase | 3-(4-Hydroxyphenyl)pyruvate + O2 -> CO2 + Homogentisate | cytosol | 1.13.11.27 | CPMLCC_00087 | -
Homogentisateoxygen 1 2 oxidoreductase  decyclizing | Homogentisate + O2 -> 4 Maleylacetoacetate + H+ | cytosol | 1.13.11.5 | CPMLCC_00088 | -
Maleylacetoacetate isomerase | 4 Maleylacetoacetate -> 4 Fumarylacetoacetate | cytosol | 5.2.1.2 | CPMLCC_03140 or CPMLCC_03578 or CPMLCC_03658 or CPMLCC_04902 | -
Fumarylacetoacetase | 4 Fumarylacetoacetate + H2O -> Acetoacetate + Fumarate + H+ | cytosol | 3.7.1.2 | - | -
2-hydroxyhepta-2,4-diene-1,7-dioate isomerase | 2-Hydroxyhepta-2-4-dienedioate <-> 2-Oxohept-3-ene-1,7-dioate | cytosol | - | CPMLCC_01690 or CPMLCC_02612 | -
2-oxo-hept-3-ene-1,7-dioate hydratase | 2-Oxohept-3-ene-1,7-dioate + H2O -> 2,4-Dihydroxyhept-2-enedioate | cytosol | 4.2.1.- | - | -

Genes: CPMLCC_00087, CPMLCC_00088, CPMLCC_01690, CPMLCC_02612, CPMLCC_03140, CPMLCC_03578, CPMLCC_03658, CPMLCC_04902

Subsystem: Tyrosine metabolism